Generated by Sylvain (bioasp/meneco): Anaplerotic Reactions
Organism: an organism or community that the file does not name
8 reactions.
The model file names no subsystems; reactions are grouped by the subsystem or pathway that their identifiers have in BiGG, VMH, KEGG or MetaCyc, so a group may be only a fragment of its pathway.

- Inorganic triphosphate + H2O → Phosphate + H+ + Diphosphate in the cytosol. inorganic triphosphatase (EC 3.6.1.25), no gene assigned.
- Isocitrate → Succinate + Glyoxylate in the cytosol. Isocitrate lyase (EC 4.1.3.1), no gene assigned.
- Glyoxylate + Acetyl-CoA + H2O → L-Malate + H+ + CoA in the cytosol. malate synthase (EC 2.3.3.9), no gene assigned.
- L-Malate + NADP+ → CO2 + Pyruvate + NADPH in the cytosol. malic enzyme (NADP) (EC 1.1.1.40), no gene assigned.
- L-Malate + NAD+ → CO2 + Pyruvate + NADH in the cytosol. malic enzyme (NAD) (EC 1.1.1.38, 1.1.1.39), no gene assigned.
- H2O + Diphosphate → 2 Phosphate + H+ in the cytosol. inorganic diphosphatase (EC 3.6.1.1), no gene assigned.
- ATP + Oxaloacetate → CO2 + ADP + Phosphoenolpyruvate in the cytosol. phosphoenolpyruvate carboxykinase (EC 4.1.1.49), no gene assigned.
- CO2 + H2O + Phosphoenolpyruvate → Phosphate + H+ + Oxaloacetate in the cytosol. phosphoenolpyruvate carboxylase (EC 4.1.1.31), no gene assigned.